Peptide metabolism in Salmonella enterica subsp enterica serovar Dublin str HWS51
Subsystem of AGORA2 Salmonella enterica subsp enterica serovar Dublin str HWS51, a genome-scale metabolic model of Salmonella enterica subsp enterica serovar Dublin str HWS51, version 2.01. It holds 18 reactions and 7 genes.

- L-alanyl-L-aspartate + Water ⇌ L-alanine + L-aspartate in the cytosol. Hydrolysis of L-alanyl-L-aspartate (EC 3.4.11.23), encoded by BWD35_RS19745 or BWD35_RS21550 or BWD35_RS15570 or BWD35_RS19185 or BWD35_RS16210 or BWD35_RS06455 or (BWD35_RS16210 or BWD35_RS21305).
- L-alanyl-L-glutamine + Water ⇌ L-alanine + L-glutamine in the cytosol. Hydrolysis of L-alanyl-L-glutamine (EC 3.4.11.23), encoded by BWD35_RS19745 or BWD35_RS21550 or BWD35_RS15570 or BWD35_RS19185 or BWD35_RS16210 or BWD35_RS06455 or (BWD35_RS21305 or BWD35_RS16210).
- L-alanyl-L-glutamate + Water ⇌ L-alanine + L-glutamate in the cytosol. Hydrolysis of L-alanyl-L-glutamate (EC 3.4.11.23), encoded by BWD35_RS19745 or BWD35_RS21550 or BWD35_RS15570 or BWD35_RS19185 or BWD35_RS16210 or BWD35_RS06455 or (BWD35_RS21305 or BWD35_RS16210).
- L-alanylglycine + Water ⇌ L-alanine + Glycine in the cytosol. Hydrolysis of L-alanylglycine (EC 3.4.11.23), encoded by BWD35_RS19745 or BWD35_RS21550 or BWD35_RS15570 or BWD35_RS19185 or BWD35_RS16210 or BWD35_RS06455 or (BWD35_RS21305 or BWD35_RS16210).
- L-alanyl-L-histidine + Water ⇌ L-alanine + L-histidine in the cytosol. Hydrolysis of L-alanyl-L-histidine (EC 3.4.11.23), encoded by BWD35_RS19745 or BWD35_RS21550 or BWD35_RS15570 or BWD35_RS19185 or BWD35_RS16210 or BWD35_RS06455 or (BWD35_RS21305 or BWD35_RS16210).
- L-alanyl-L-leucine + Water ⇌ L-alanine + L-leucine in the cytosol. Hydrolysis of L-alanyl-L-leucine (EC 3.4.11.23), encoded by BWD35_RS19745 or BWD35_RS21550 or BWD35_RS15570 or BWD35_RS19185 or BWD35_RS16210 or BWD35_RS06455 or (BWD35_RS21305 or BWD35_RS16210).
- L-alanyl-L-threonine + Water ⇌ L-alanine + L-threonine in the cytosol. Hydrolysis of L-alanyl-L-threonine (EC 3.4.11.23), encoded by BWD35_RS19745 or BWD35_RS21550 or BWD35_RS15570 or BWD35_RS19185 or BWD35_RS16210 or BWD35_RS06455 or (BWD35_RS16210 or BWD35_RS21305).
- Water + L-methionyl-L-alanine ⇌ L-alanine + L-methionine in the cytosol. Hydrolysis of L-methionyl-L-alanine (EC 3.4.11.23), encoded by BWD35_RS19745 or BWD35_RS21550 or BWD35_RS15570 or BWD35_RS19185 or BWD35_RS16210 or BWD35_RS06455 or (BWD35_RS16210 or BWD35_RS21305).
- Glycyl-L-methionine + Water ⇌ Glycine + L-methionine in the cytosol. Hydrolysis of Glycyl-L-methionine (EC 3.4.11.23), encoded by BWD35_RS19745 or BWD35_RS21550 or BWD35_RS15570 or BWD35_RS19185 or BWD35_RS16210 or BWD35_RS06455 or (BWD35_RS21305 or BWD35_RS16210).
- Glycyl-L-asparagine + Water ⇌ L-asparagine + Glycine in the cytosol. Hydrolysis of Glycyl-L-asparagine (EC 3.4.11.23), encoded by BWD35_RS19745 or BWD35_RS21550 or BWD35_RS15570 or BWD35_RS19185 or BWD35_RS16210 or BWD35_RS06455 or (BWD35_RS21305 or BWD35_RS16210).
- Glycyl-L-aspartate + Water ⇌ L-aspartate + Glycine in the cytosol. Hydrolysis of Glycyl-L-aspartate (EC 3.4.11.23), encoded by BWD35_RS19745 or BWD35_RS21550 or BWD35_RS15570 or BWD35_RS19185 or BWD35_RS16210 or BWD35_RS06455 or (BWD35_RS16210 or BWD35_RS21305).
- Glycyl-L-glutamine + Water ⇌ L-glutamine + Glycine in the cytosol. Hydrolysis of Glycyl-L-glutamine (EC 3.4.11.23), encoded by BWD35_RS19745 or BWD35_RS21550 or BWD35_RS15570 or BWD35_RS19185 or BWD35_RS16210 or BWD35_RS06455 or (BWD35_RS21305 or BWD35_RS16210).
- Glycyl-L-glutamate + Water ⇌ L-glutamate + Glycine in the cytosol. Hydrolysis of Glycyl-L-glutamate (EC 3.4.11.23), encoded by BWD35_RS19745 or BWD35_RS21550 or BWD35_RS15570 or BWD35_RS19185 or BWD35_RS16210 or BWD35_RS06455 or (BWD35_RS21305 or BWD35_RS16210).
- Glycylleucine + Water ⇌ Glycine + L-leucine in the cytosol. Hydrolysis of Glycylleucine (EC 3.4.11.2), encoded by BWD35_RS19745 or BWD35_RS21550 or BWD35_RS15570 or BWD35_RS19185 or BWD35_RS16210 or BWD35_RS06455 or (BWD35_RS16210 or BWD35_RS21305).
- Glycylphenylalanine + Water ⇌ Glycine + L-phenylalanine in the cytosol. Hydrolysis of Glycylphenylalanine (EC 3.4.11.2), encoded by BWD35_RS19745 or BWD35_RS21550 or BWD35_RS15570 or BWD35_RS19185 or BWD35_RS16210 or BWD35_RS06455 or (BWD35_RS21305 or BWD35_RS16210).
- Glycylproline + Water ⇌ Glycine + L-proline in the cytosol. Hydrolysis of Prolylglycine (EC 3.4.13.18), encoded by BWD35_RS19745 or BWD35_RS21550 or BWD35_RS15570 or BWD35_RS19185 or BWD35_RS16210 or BWD35_RS06455 or (BWD35_RS21305 or BWD35_RS16210).
- Glycyl-L-tyrosine + Water ⇌ Glycine + L-tyrosine in the cytosol. Hydrolysis of Glycyl-L-tyrosine (EC 3.4.11.23), encoded by BWD35_RS19745 or BWD35_RS21550 or BWD35_RS15570 or BWD35_RS19185 or BWD35_RS16210 or BWD35_RS06455 or (BWD35_RS16210 or BWD35_RS21305).
- Gly-Cys + Water → L-cysteine + Glycine in the cytosol. Gly-Cys aminopeptidase, encoded by BWD35_RS19745 or BWD35_RS21550 or BWD35_RS15570 or BWD35_RS19185 or BWD35_RS16210 or BWD35_RS06455 or (BWD35_RS21305 or BWD35_RS16210).

Genes: BWD35_RS19745, BWD35_RS21550, BWD35_RS15570, BWD35_RS19185, BWD35_RS16210, BWD35_RS06455, BWD35_RS21305